Glutathione metabolism in Campylobacter jejuni subsp. jejuni serotype O:23/36 (strain 81-176)
Subsystem of Path2Models BMID000000142013, a genome-scale metabolic model of Campylobacter jejuni subsp. jejuni serotype O:23/36 (strain 81-176). It holds 8 reactions and 5 genes.
The model assigns no subsystems; reactions are grouped by the KEGG pathway of their KEGG reaction, so a group may be only a fragment of its pathway. Arrows are two-way because the pipeline did not curate directions.

1. (5-Glutamyl)-peptide:amino-acid 5-glutamyltransferase (MNXR48635_i), EC 2.3.2.2
   H2O + R-S-Glutathione ⇌ H(+) + R-S-Cysteinylglycine + L-glutamate  (intracellular)
   Genes: CJJ81176_0067
   KEGG R03916

2. R04951 (MNXR15854_i), EC 3.4.11.1, 3.4.11.2, 3.4.11.23, 3.4.13.-
   H2O + R-S-Cysteinylglycine ⇌ S-alkyl-L-cysteine + glycine  (intracellular)
   Genes: CJJ81176_0936 or CJJ81176_0999
   KEGG R04951

3. L-cysteinylglycine dipeptidase (MNXR718_i), EC 3.4.11.1, 3.4.11.2, 3.4.11.23, 3.4.13.-, 3.4.13.18, 3.4.13.3
   H2O + L-cysteinylglycine ⇌ glycine + L-cysteine zwitterion  (intracellular)
   Genes: CJJ81176_0936 or CJJ81176_0999
   KEGG R00899

4. glutathione gamma-glutamylaminopeptidase (MNXR31648_i), EC 2.3.2.2, 3.4.11.4, 3.4.19.13
   H2O + glutathione ⇌ L-cysteinylglycine + L-glutamate  (intracellular)
   Genes: CJJ81176_0067
   KEGG R00494

5. glutathione:L-amino-acid 5-glutamyltransferase (MNXR54737_i), EC 2.3.2.2
   H(+) + an L-amino acid + glutathione ⇌ 5-L-glutamyl amino acid + L-cysteinylglycine  (intracellular)
   Genes: CJJ81176_0067
   KEGG R01262

6. Isocitrate:NADP+ oxidoreductase (decarboxylating) (MNXR31729_i), EC 1.1.1.42
   CO(2) + 2-oxoglutarate + NADPH ⇌ NADP(+) + isocitrate(3-)  (intracellular)
   Genes: CJJ81176_0556
   KEGG R00267

7. gamma-L-glutamyl-L-cysteinyl-glycine:spermidine ligase (ADP-forming) (MNXR2823_i), EC 6.3.1.8, 6.3.1.9
   H(+) + glutathionylspermidinium(2+) + ADP + phosphate ⇌ spermidine(3+) + ATP + glutathione  (intracellular)
   Genes: CJJ81176_0396
   KEGG R01917

8. gamma-L-glutamyl-L-cysteinyl-glycine:spermidine amidase (MNXR2822_i), EC 3.5.1.-, 3.5.1.78
   spermidine(3+) + glutathione ⇌ glutathionylspermidinium(2+) + H2O  (intracellular)
   Genes: CJJ81176_0396
   KEGG R01918

Genes: CJJ81176_0067, CJJ81176_0556, CJJ81176_0396, CJJ81176_0936, CJJ81176_0999